Pentose and glucuronate interconversions in Pauljensenia hongkongensis
Subsystem of 178339.10 (emmamglass/ProbioticsAndWomensHealth), a genome-scale metabolic model of Pauljensenia hongkongensis. It holds 10 reactions and 13 genes.
The model file names no subsystems; reactions are grouped by the subsystem or pathway that their identifiers have in BiGG, VMH, KEGG or MetaCyc, so a group may be only a fragment of its pathway.
Gene identifiers with a prefix, such as now:GBF35_07670, appear to be sequence matches in KEGG and can belong to other species.

- alpha-D-Ribulose + ATP ⇌ D-Ribulose5-phosphate + ADP + H+ in the cytosol. ATP:D-ribulose 5-phosphotransferase (EC 2.7.1.16), encoded by now:GBF35_07670 or lpl:lp_3556 or asla:NCTC11923_00044.
- Xylitol + NAD ⇌ D-Lyxulose + NADH + H+ in the cytosol. 2,3-cis-polyol(DPN) dehydrogenase (C3-5) (EC 1.1.1.9), encoded by amy:ADJ76_03350.
- ATP + D-Lyxulose ⇌ D-Xylulose5-phosphate + ADP + H+ in the cytosol. Xylulokinase (EC 2.7.1.17), encoded by amy:ADJ76_07960.
- alpha-D-Xylose ⇌ D-Lyxulose in the cytosol. D-xylose aldose-ketose-isomerase (EC 5.3.1.5), encoded by amy:ADJ76_07965 or cbei:LF65_01609.
- L-Ribulose + ATP ⇌ L-ribulose-5-phosphate + ADP + H+ in the cytosol. ATP:L-ribulose 5-phosphotransferase (EC 2.7.1.16), encoded by lpl:lp_3556 or asla:NCTC11923_00044.
- Glucose-1-phosphate + UTP ⇌ UDP-glucose + PPi in the cytosol. GALU (EC 2.7.7.9), encoded by amy:ADJ76_00260.
- L-Lyxulose + ATP ⇌ L-Xylulose 1-phosphate + ADP + H+ in the cytosol. Atp:L-Xylulose 1-Phosphotransferase (EC 2.7.1.5), encoded by soo:FBF35_02235 or aaci:ASQ49_01485.
- 2-Dehydro-3-deoxy-D-xylonate ⇌ Pyruvate + Glycolaldehyde in the cytosol. 2-Dehydro-3-Deoxy-D-Pentonate Glycolaldehyde-Lyase (Pyruvate-Forming) (EC 4.1.2.28), encoded by mart:BTR34_16285.
- D-Altronate + NAD ⇌ D-Tagaturonate + NADH + H+ in the cytosol. D-Altronate:NAD+ 3-oxidoreductase (EC 1.1.1.58), encoded by sbu:SpiBuddy_3010.
- L-Lyxulose ⇌ L-Lyxose in the cytosol. L-Lyxose Aldose-Ketose-Isomerase (EC 5.3.1.-), encoded by pbo:PACID_06580.